output_orthofinder_from_IAI1 (PaulineGHG/aucomana): genome-scale metabolic model of an organism or community that the file does not name (continued)
- peptidoglycan biosynthesis I (meso-diaminopimelate containing): 2, 2
- NAD phosphorylation and transhydrogenation: 2, 3
- NAD phosphorylation and dephosphorylation: 2, 3
- aerobic respiration I (cytochrome c): 2, 11
- NADH to cytochrome bd oxidase electron transfer I: 2, 12
- NAD salvage pathway III (to nicotinamide riboside): 2, 2
- nitrate reduction V (assimilatory): 2, 11
- hydroxymethylpyrimidine salvage: 2, 2
- PWY-8187: 2, 2
- L-citrulline degradation: 2, 6
- CO2 fixation into oxaloacetate (anaplerotic): 2, 3
- chitin biosynthesis: 2, 2
- L-cysteine biosynthesis IX (Trichomonas vaginalis): 2, 2
- cardiolipin biosynthesis II: 2, 3
- phosphatidylglycerol biosynthesis II (non-plastidic): 2, 3
- phosphatidylglycerol biosynthesis I (plastidic): 2, 3
- cardiolipin biosynthesis III: 2, 3
- phosphatidylethanolamine biosynthesis I: 2, 2
- starch degradation V: 2, 2
- phosphatidylcholine acyl editing: 2, 2
- L-phenylalanine biosynthesis III (cytosolic, plants): 2, 2
- pyruvate fermentation to acetate V: 2, 4
- ethylene biosynthesis III (microbes): 2, 4
- cyanate degradation: 2, 3
- hydrogen to fumarate electron transfer: 2, 8
- glycerol-3-phosphate to fumarate electron transfer: 2, 7
- canavanine biosynthesis: 2, 2
- L-phenylalanine degradation III: 2, 6
- 8-oxo-(d)GTP detoxification I: 2, 1
- pyruvate to cytochrome bd oxidase electron transfer: 2, 6
- colanic acid (Escherichia coli K12) biosynthesis: 2, 2
- tRNA methylation (yeast): 2, 2
- two-component alkanesulfonate monooxygenase: 2, 4
- thiamine diphosphate biosynthesis II (Bacillus): 2, 2
- thiamine diphosphate biosynthesis I (E. coli): 2, 2
- chitin degradation II (Vibrio): 2, 1
- 8-oxo-(d)GTP detoxification II: 2, 1
- lipoate salvage II: 2, 1
- diacylglycerol and triacylglycerol biosynthesis: 2, 2
- L-proline degradation I: 2, 1
- [2Fe-2S] iron-sulfur cluster biosynthesis: 2, 1
- hypoglycin biosynthesis: 2, 4
- nitrate reduction IX (dissimilatory): 2, 12
- dissimilatory sulfate reduction I (to hydrogen sufide)): 2, 3
- L-cysteine biosynthesis VII (from S-sulfo-L-cysteine): 2, 2
- adeninyl adenosylcobamide biosynthesis from adenosylcobinamide-GDP: 2, 2
- benzimidazolyl adenosylcobamide biosynthesis from adenosylcobinamide-GDP: 2, 2
- 5-methylbenzimidazolyl adenosylcobamide biosynthesis from adenosylcobinamide-GDP: 2, 2
- 2-methyladeninyl adenosylcobamide biosynthesis from adenosylcobinamide-GDP: 2, 2
- ophthalmate biosynthesis: 2, 3
- bryostatin biosynthesis: 2, 1
- pederin biosynthesis: 2, 1
- anandamide biosynthesis I: 2, 3
- bis(guanylyl molybdopterin) cofactor sulfurylation: 2, 1
- arsenate detoxification I: 2, 2
- phenylacetate degradation I (aerobic): 2, 2
- benzoyl-CoA degradation I (aerobic): 2, 2
- formaldehyde oxidation II (glutathione-dependent): 2, 3
- pyruvate fermentation to acetate VIII: 2, 2
- long chain fatty acid ester synthesis (engineered): 2, 2
- phytate degradation I: 2, 2
- trehalose biosynthesis II: 2, 2
- sucrose degradation V (sucrose alpha-glucosidase): 2, 3
- lipoate salvage I: 2, 1
- siroheme biosynthesis: 2, 2
- cob(II)yrinate a,c-diamide biosynthesis II (late cobalt incorporation): 2, 2
- factor 430 biosynthesis: 2, 2
- cob(II)yrinate a,c-diamide biosynthesis I (early cobalt insertion): 2, 2
- uracil degradation III: 2, 2
- di-trans,poly-cis-undecaprenyl phosphate biosynthesis: 2, 5
- spermine and spermidine degradation I: 2, 1
- queuosine biosynthesis III (queuosine salvage): 2, 2
- polymyxin resistance: 2, 2
- lipoate biosynthesis and incorporation II: 2, 2
- hydrogen to trimethylamine N-oxide electron transfer: 2, 6
- succinate to cytochrome bd oxidase electron transfer: 2, 9
- oleate beta-oxidation (thioesterase-dependent, yeast): 2, 4
- methylphosphonate degradation I: 2, 8
- indole-3-acetate biosynthesis II: 2, 3
- spermidine biosynthesis I: 2, 2
- assimilatory sulfate reduction III: 2, 4
- thiamine salvage I: 2, 2
- trehalose biosynthesis I: 2, 2
- UDP-N-acetyl-alpha-D-mannosaminouronate biosynthesis: 2, 2
- xanthine and xanthosine salvage: 2, 2
- D-xylose degradation I: 2, 2
- L-carnitine degradation III: 1, 1
- L-malate degradation II: 1, 1
- phosphatidate biosynthesis (yeast): 1, 1
- 2-nitrobenzoate degradation II: 1, 1
- anthranilate degradation I (aerobic): 1, 1
- NADPH to cytochrome c oxidase via plastocyanin: 1, 1
- formate oxidation to CO2: 1, 3
- oxalate degradation VI: 1, 3
- oxalate degradation III: 1, 3
- tetrahydropteridine recycling: 1, 2
- fructose degradation: 1, 1
- cyclopropane fatty acid (CFA) biosynthesis: 1, 1
- tRNA splicing I: 1, 1
- NAD salvage pathway IV (from nicotinamide riboside): 1, 1
- NAD biosynthesis III (from nicotinamide): 1, 1
- malonate decarboxylase activation: 1, 1
- quinate degradation I: 1, 1
- quinate degradation II: 1, 1
- gallate biosynthesis: 1, 1
- mannosylglycerate biosynthesis I: 1, 1
- vancomycin resistance II: 1, 1
- 4-hydroxyphenylacetate degradation: 1, 1
- 8-amino-7-oxononanoate biosynthesis III: 1, 2
- 2-aminoethylphosphonate degradation I: 1, 3
- sulfoacetaldehyde degradation IV: 1, 3
- triethylamine degradation: 1, 3
- acetate and ATP formation from acetyl-CoA II: 1, 1
- pyruvate fermentation to acetate III: 1, 1
- cis-genanyl-CoA degradation: 1, 1
- acetate conversion to acetyl-CoA: 1, 1
- glycine degradation (Stickland reaction): 1, 3
- pyruvate fermentation to (R)-acetoin I: 1, 6
- pyruvate fermentation to (R)-acetoin II: 1, 6
- ethylmalonyl-CoA pathway: 1, 3
- isopropanol biosynthesis (engineered): 1, 3
- acetyl-CoA fermentation to butanoate: 1, 3
- pyruvate fermentation to acetone: 1, 3
- acetoacetate degradation (to acetyl CoA): 1, 3
- polyhydroxybutanoate biosynthesis: 1, 3
- jadomycin biosynthesis: 1, 3
- fatty acid biosynthesis initiation (type I): 1, 3
- phosphate acquisition: 1, 2
- N-acetylneuraminate and N-acetylmannosamine degradation II: 1, 2
- 4-aminobenzoate biosynthesis II: 1, 1
- adenosine deoxyribonucleotides de novo biosynthesis: 1, 4
- PWY-8072: 1, 2
- ansatrienin biosynthesis: 1, 2
- L-alanine degradation I: 1, 2
- acetaldehyde biosynthesis I: 1, 5
- melibiose degradation: 1, 1
- putrescine degradation IV: 1, 1
- putrescine degradation V: 1, 1
- putrescine degradation I: 1, 1
- adenosine nucleotides degradation III: 1, 1
- acridone alkaloid biosynthesis: 1, 2
- 4-hydroxy-2(1H)-quinolone biosynthesis: 1, 2
- arginine dependent acid resistance: 1, 2
- putrescine biosynthesis II: 1, 2
- L-arginine degradation IV (arginine decarboxylase/agmatine deiminase pathway): 1, 2
- L-asparagine biosynthesis II: 1, 2
- L-asparagine biosynthesis I: 1, 1
- L-aspartate degradation I: 1, 1
- L-aspartate biosynthesis: 1, 1
- L-asparagine degradation I: 1, 2
- beta-alanine biosynthesis III: 1, 1
- ATP biosynthesis: 1, 12
- glycine betaine biosynthesis II (Gram-positive bacteria): 1, 1
- glycine betaine biosynthesis III (plants): 1, 1
- choline degradation IV: 1, 1
- lactose degradation III: 1, 1
- PWY-8184: 1, 1
- anteiso-branched-chain fatty acid biosynthesis: 1, 1
- L-isoleucine degradation II: 1, 1
- L-isoleucine degradation I: 1, 1
- L-leucine degradation III: 1, 1
- L-leucine degradation IV (Stickland reaction): 1, 1
- odd iso-branched-chain fatty acid biosynthesis: 1, 1
- L-leucine degradation V (oxidative Stickland reaction): 1, 1
- even iso-branched-chain fatty acid biosynthesis: 1, 1
- L-valine degradation II: 1, 1
- L-valine degradation I: 1, 1
- L-valine degradation III (oxidative Stickland reaction): 1, 1
- methanol oxidation to formaldehyde IV: 1, 2
- cellulose biosynthesis: 1, 2
- salinosporamide A biosynthesis: 1, 2
- bacilysin biosynthesis: 1, 2
- L-tyrosine biosynthesis II: 1, 2
- L-phenylalanine biosynthesis II: 1, 2
- L-tyrosine biosynthesis III: 1, 2
- cobalamin salvage (eukaryotic): 1, 2
- UTP and CTP dephosphorylation II: 1, 1
- starch degradation IV: 1, 1
- pyrimidine nucleobases salvage II: 1, 1
- D-arabinose degradation II: 1, 1
- alginate degradation: 1, 1
- phosphatidate metabolism, as a signaling molecule: 1, 1
- NADH to dimethyl sulfoxide electron transfer: 1, 3
- L-alanine degradation II (to D-lactate): 1, 2
- PWY-8274: 1, 2
- PWY-8188: 1, 2
- demethylmenaquinol-8 biosynthesis I: 1, 1
- fatty acid beta-oxidation III (unsaturated, odd number): 1, 2
- colibactin biosynthesis: 1, 2
- shinorine biosynthesis: 1, 2
- methyl phomopsenoate biosynthesis: 1, 1
- sucrose degradation VII (sucrose 3-dehydrogenase): 1, 1
- nicotine degradation I (pyridine pathway): 1, 2
- 4-aminobutanoate degradation II: 1, 2
- 4-aminobutanoate degradation V: 1, 2
- GDP-N-formyl-alpha-D-perosamine biosynthesis: 1, 1
- GDP-D-perosamine biosynthesis: 1, 1
- PWY-8225: 1, 1
- GDP-6-deoxy-D-talose biosynthesis: 1, 1
- GDP-D-rhamnose biosynthesis: 1, 1
- GDP-mycosamine biosynthesis: 1, 1
- GDP-L-colitose biosynthesis: 1, 1
- guanosine deoxyribonucleotides de novo biosynthesis I: 1, 4
- 2-O-alpha-mannosyl-D-glycerate degradation: 1, 2
- D-glucarate degradation II: 1, 2
- trehalose degradation IV: 1, 1
- D-gluconate degradation: 1, 1
- L-idonate degradation: 1, 1
- sorbitol biosynthesis II: 1, 1
- chitin degradation I (archaea): 1, 1
- L-glutamine degradation II: 1, 2
- L-asparagine biosynthesis III (tRNA-dependent): 1, 10
- L-glutamine degradation I: 1, 10
- glutaminyl-tRNAgln biosynthesis via transamidation: 1, 10
- L-glutamine biosynthesis I: 1, 1
- ammonia assimilation cycle I: 1, 1
- ammonia assimilation cycle II: 1, 1
- homoglutathione biosynthesis: 1, 2
- ergothioneine biosynthesis I (bacteria): 1, 2
- L-glutamate degradation IX (via 4-aminobutanoate): 1, 2
- L-glutamate biosynthesis III: 1, 3
- glycerol degradation II: 1, 1
- glycerol degradation V: 1, 1
- ethylene glycol degradation: 1, 1
- glycolate and glyoxylate degradation III: 1, 2
- glycine biosynthesis I: 1, 1
- glycine betaine degradation II (mammalian): 1, 1
- (3S)-linalool biosynthesis: 1, 1
- ipsdienol biosynthesis: 1, 1
- (3R)-linalool biosynthesis: 1, 1
- geranyl diphosphate biosynthesis: 1, 1
- linalool biosynthesis I: 1, 1
- viridicatumtoxin biosynthesis: 1, 1
- glutathionylspermidine biosynthesis: 1, 1
- tetrahydromonapterin biosynthesis: 1, 1
- preQ0 biosynthesis: 1, 1
- L-arginine degradation X (arginine monooxygenase pathway): 1, 2
- guanine and guanosine salvage III: 1, 1
- guanine and guanosine salvage II: 1, 2
- 6-hydroxymethyl-dihydropterin diphosphate biosynthesis V (Pyrococcus): 1, 1
- heme a biosynthesis: 1, 1
- acyl carrier protein activation: 1, 2
- L-methionine salvage from L-homocysteine: 1, 2
- L-glutamate degradation VII (to butanoate): 1, 6
- hydrogen production III: 1, 6
- hydrogen production VI: 1, 6
- hydrogen production VIII: 1, 6
- L-serine biosynthesis II: 1, 1
- salicylate biosynthesis I: 1, 2
- Kdo transfer to lipid IVA II: 1, 1
- Kdo transfer to lipid IVA I: 1, 1
- 2-deoxy-D-glucose 6-phosphate degradation: 1, 1
- lactose degradation II: 1, 2
- L-rhamnose degradation II: 1, 2
- L-lactaldehyde degradation (aerobic): 1, 2
- L-lactaldehyde degradation (anaerobic): 1, 1
- hydrogen sulfide biosynthesis II (mammalian): 1, 1
- PWY0-1601: 1, 2
- L-lysine degradation I: 1, 2
- desferrioxamine E biosynthesis: 1, 2
- bisucaberin biosynthesis: 1, 2
- L-lysine degradation X: 1, 2
- desferrioxamine B biosynthesis: 1, 2
- aminopropylcadaverine biosynthesis: 1, 2
- lupanine biosynthesis: 1, 2
- mupirocin biosynthesis: 1, 1
- fatty acid biosynthesis (plant mitochondria): 1, 1
- D-xylose degradation IV: 1, 2
- L-arabinose degradation IV: 1, 2
- mannitol degradation I: 1, 1
- mannitol degradation II: 1, 1
- PWY3O-1743: 1, 1
- mannitol biosynthesis: 1, 1
- L-cysteine degradation III: 1, 1
- L-histidine degradation III: 1, 1
- propanoyl CoA degradation I: 1, 1
- S-methyl-5'-thioadenosine degradation IV: 1, 1
- S-methyl-5'-thioadenosine degradation I: 1, 1
- myo-inositol biosynthesis: 1, 2
- (Kdo)2-lipid A biosynthesis I: 1, 1
- N-acetylglucosamine degradation II: 1, 1
- mitochondrial NADPH production (yeast): 1, 1
- PWY-8148: 1, 1
- Fe(II) oxidation: 1, 7
- NADH to cytochrome bo oxidase electron transfer I: 1, 7
- CMP-N-acetylneuraminate biosynthesis I (eukaryotes): 1, 1
- aldoxime degradation: 1, 1
- L-ornithine degradation II (Stickland reaction): 1, 1
- putrescine biosynthesis III: 1, 1
- superpathway of ornithine degradation: 1, 1
- methylgallate degradation: 1, 3
- syringate degradation: 1, 3
- protocatechuate degradation I (meta-cleavage pathway): 1, 3
- chloramphenicol biosynthesis: 1, 2
- phosphopantothenate biosynthesis II: 1, 1
- superpathway of coenzyme A biosynthesis III (mammals): 1, 1
- Methanobacterium thermoautotrophicum biosynthetic metabolism: 1, 1
- D-sorbitol biosynthesis I: 1, 1
- sucrose biosynthesis III: 1, 1
- sulfoacetaldehyde degradation I: 1, 3
- sulfolactate degradation II: 1, 3
- superpathway of phospholipid biosynthesis II (plants): 1, 1
- streptomycin biosynthesis: 1, 1
- CDP-6-deoxy-D-gulose biosynthesis: 1, 1
- phospholipases: 1, 1
- 3-dimethylallyl-4-hydroxybenzoate biosynthesis: 1, 1
- beta-alanine biosynthesis II: 1, 1
- (S)-propane-1,2-diol degradation: 1, 3
- PRPP biosynthesis: 1, 1
- 4-amino-2-methyl-5-diphosphomethylpyrimidine biosynthesis: 1, 1
- L-arginine degradation VI (arginase 2 pathway): 1, 1
- L-proline biosynthesis III: 1, 1
- superpathway of glycolysis, pyruvate dehydrogenase, TCA, and glyoxylate bypass: 1, 2
- reductive monocarboxylic acid cycle: 1, 3
- L-homomethionine biosynthesis: 1, 1
- dimethylsulfoniopropanoate biosynthesis III (algae and phytoplankton): 1, 1
- acrylonitrile degradation I: 1, 2
- NADH to fumarate electron transfer: 1, 4
- roseoflavin biosynthesis: 1, 1
- ribose phosphorylation: 1, 1
- putrescine degradation III: 1, 1
- 4-chloronitrobenzene degradation: 1, 1
- jasmonic acid biosynthesis: 1, 2
- L-phenylalanine degradation IV (mammalian, via side chain): 1, 2
- L-phenylalanine degradation II (anaerobic): 1, 2
- L-phenylalanine degradation VI (Stickland reaction): 1, 2
- L-glutamate degradation XI (reductive Stickland reaction): 1, 1
- D-myo-inositol (1,4,5)-trisphosphate degradation: 1, 2
- benzoate biosynthesis I (CoA-dependent, beta-oxidative): 1, 1
- salicortin biosynthesis: 1, 1
- 8-amino-7-oxononanoate biosynthesis IV: 1, 2
- 8-amino-7-oxononanoate biosynthesis II: 1, 2
- pyruvate to cytochrome bo oxidase electron transfer: 1, 1
- (R)-cysteate degradation: 1, 1
- coenzyme M biosynthesis II: 1, 1
- sulfolactate degradation III: 1, 1
- acetan biosynthesis: 1, 1
- xanthan biosynthesis: 1, 1
- CMP phosphorylation: 1, 1
- hydrogen production V: 1, 6
- starch degradation II: 1, 1
- thiamine diphosphate biosynthesis III (Staphylococcus): 1, 1
- chitin degradation III (Serratia): 1, 1
- selenate reduction: 1, 2
- 4-hydroxyacetophenone degradation: 1, 1
- heptadecane biosynthesis: 1, 1
- L-phenylalanine degradation V: 1, 2
- tunicamycin biosynthesis: 1, 2
- ethylene biosynthesis II (microbes): 1, 1
- L-arginine degradation I (arginase pathway): 1, 1
- phospholipid remodeling (phosphatidylethanolamine, yeast): 1, 2
- baicalein degradation (hydrogen peroxide detoxification): 1, 1
- methylwyosine biosynthesis: 1, 1
- 7-(3-amino-3-carboxypropyl)-wyosine biosynthesis: 1, 1
- (5R)-carbapenem carboxylate biosynthesis: 1, 1
- L-serine degradation: 1, 3
- L-cysteine degradation II: 1, 1
- cyclic electron flow: 1, 1
- Rapoport-Luebering glycolytic shunt: 1, 2
- L-tryptophan degradation II (via pyruvate): 1, 1
- glycerol-3-phosphate to hydrogen peroxide electron transport: 1, 3
- D-arginine degradation: 1, 1
- starch degradation I: 1, 3
- ursodeoxycholate biosynthesis (bacteria): 1, 1
- 5-hexynoate biosynthesis: 1, 1
- L-cysteine biosynthesis II (tRNA-dependent): 1, 1
- phylloquinol biosynthesis: 1, 1
- echinomycin and triostin A biosynthesis: 1, 1
- matairesinol biosynthesis: 1, 1
- sesamin biosynthesis: 1, 1
- justicidin B biosynthesis: 1, 1
- sulfur oxidation IV (intracellular sulfur): 1, 1
- superpathway of tetrathionate reduction (Salmonella typhimurium): 1, 1
- superpathway of thiosulfate metabolism (Desulfovibrio sulfodismutans): 1, 1
- Arg/N-end rule pathway (eukaryotic): 1, 1
- protein S-nitrosylation and denitrosylation: 1, 1
- dimethyl sulfide degradation II (oxidation): 1, 1
- lupulone and humulone biosynthesis: 1, 1
- colupulone and cohumulone biosynthesis: 1, 1
- adlupulone and adhumulone biosynthesis: 1, 1
- firefly bioluminescence: 1, 2
- sulfide oxidation IV (metazoa): 1, 2
- 5-hydroxybenzimidazolyl adenosylcobamide biosynthesis from adenosylcobinamide-GDP: 1, 1
- 5-methoxybenzimidazolyl adenosylcobamide biosynthesis from adenosylcobinamide-GDP: 1, 1
- 5-methoxy-6-methylbenzimidazolyl adenosylcobamide biosynthesis from adenosylcobinamide-GDP: 1, 1
- petrobactin biosynthesis: 1, 2
- periplasmic disulfide bond formation: 1, 1
- cellulose degradation II (fungi): 1, 1
- D-gulosides conversion to D-glucosides: 1, 7
- toluene degradation II (aerobic) (via 4-methylcatechol): 1, 1
- pectin degradation I: 1, 1
- succinoglycan biosynthesis: 1, 1
- 9-decynoate biosynthesis: 1, 1
- cytidylyl molybdenum cofactor sulfurylation: 1, 1
- cyanophycin metabolism: 1, 1
- acrylate degradation II: 1, 1
- Kdo transfer to lipid IVA (P. gingivalis): 1, 1
- xanthommatin biosynthesis: 1, 1
- acetoin degradation: 1, 2
- trehalose biosynthesis V: 1, 1
- acetaldehyde biosynthesis II: 1, 1
- beta-alanine biosynthesis IV: 1, 1
- beta-alanine biosynthesis I: 1, 1
- gamma-glutamyl cycle: 1, 1
- sterculate biosynthesis: 1, 1
- L-histidine degradation V: 1, 1
- glycogen biosynthesis II (from UDP-D-Glucose): 1, 1
- phenylethanol biosynthesis: 1, 4
- 2-oxoisovalerate decarboxylation to isobutanoyl-CoA: 1, 1
- wax esters biosynthesis II: 1, 1
- alkane biosynthesis II: 1, 1
- long-chain fatty acid activation: 1, 1
- oleate beta-oxidation (isomerase-dependent, yeast): 1, 2
- bis(tungstenpterin) cofactor biosynthesis: 1, 1
- betanidin degradation: 1, 1
- methylglyoxal degradation VI: 1, 1
- PWY-8120: 1, 1
- octaprenyl diphosphate biosynthesis: 1, 1
- ubiquinol-7 biosynthesis (prokaryotic): 1, 1
- ubiquinol-10 biosynthesis (prokaryotic): 1, 1
- ubiquinol-9 biosynthesis (prokaryotic): 1, 1
- plastoquinol-9 biosynthesis II: 1, 1
- dibenzothiophene desulfurization: 1, 2
- sphingosine and sphingosine-1-phosphate metabolism: 1, 1
- ceramide and sphingolipid recycling and degradation (yeast): 1, 1
- stearate biosynthesis I (animals and fungi): 1, 1
- linoleate biosynthesis II (animals): 1, 1
- oleate biosynthesis I (plants): 1, 1
- dimethylsulfoniopropanoate biosynthesis II (Spartina): 1, 1
- dimethylsulfoniopropanoate biosynthesis I (Wollastonia): 1, 1
- arsenate detoxification III: 1, 1
- arsenic detoxification (yeast): 1, 1
- arsenic detoxification (plants): 1, 1
- oxalate degradation II: 1, 1
- DIBOA-glucoside biosynthesis: 1, 2
- guanylyl molybdenum cofactor biosynthesis: 1, 2
- taurine degradation IV: 1, 1
- L-alanine biosynthesis III: 1, 1
- tRNA-uridine 2-thiolation (mammalian mitochondria): 1, 1
- tRNA-uridine 2-thiolation (yeast mitochondria): 1, 1
- tRNA-uridine 2-thiolation (cytoplasmic): 1, 1
- tRNA-uridine 2-thiolation (thermophilic bacteria): 1, 1
- methanol oxidation to carbon dioxide: 1, 2
- nitrate reduction VIII (dissimilatory): 1, 9
- hydrogen oxidation I (aerobic): 1, 2
- GDP-D-glycero-alpha-D-manno-heptose biosynthesis: 1, 1
- candicidin biosynthesis: 1, 3
- glycerol-3-phosphate to cytochrome bo oxidase electron transfer: 1, 4
- NADH to trimethylamine N-oxide electron transfer: 1, 2
- NADH to cytochrome bd oxidase electron transfer II: 1, 5
- pseudouridine degradation: 1, 11
- autoinducer AI-2 degradation: 1, 1
- cis-zeatin biosynthesis: 1, 1
- glucose degradation (oxidative): 1, 2
- alkylnitronates degradation: 1, 2
- 5'-deoxyadenosine degradation II: 1, 1
- methylphosphonate degradation II: 1, 7
- chitobiose degradation: 1, 3
- proline to cytochrome bo oxidase electron transfer: 1, 1
- glutathione-glutaredoxin redox reactions: 1, 3
- theophylline degradation: 1, 2
- caffeine degradation III (bacteria, via demethylation): 1, 2
- lipoate biosynthesis and incorporation III (Bacillus): 1, 1
- lipoate biosynthesis and incorporation I: 1, 1
- fructosyllysine and glucosyllysine metabolism: 1, 1
- actinorhodin biosynthesis: 1, 1
- succinate to plastoquinol oxidase: 1, 4
- succinate to chytochrome c oxidase via cytochrome c6: 1, 4
- succinate to cytochrome c oxidase via plastocyanin: 1, 4
- hypotaurine degradation: 1, 1
- leukotriene biosynthesis: 1, 1
- indole-3-acetate biosynthesis III (bacteria): 1, 2
- indole-3-acetate biosynthesis IV (bacteria): 1, 2
- L-methionine degradation I (to L-homocysteine): 1, 1
- 2'-deoxymugineic acid phytosiderophore biosynthesis: 1, 1
- ethylene biosynthesis I (plants): 1, 1
- S-adenosyl-L-methionine biosynthesis: 1, 1
- spermine biosynthesis: 1, 1
- sedoheptulose bisphosphate bypass: 1, 2
- N-3-oxalyl-L-2,3-diaminopropanoate biosynthesis: 1, 1
- D-cycloserine biosynthesis: 1, 1
- D-sorbitol degradation II: 1, 1
- L-sorbose degradation: 1, 1
- pyruvate fermentation to acetate VI: 1, 2
- succinate to cytochrome bo oxidase electron transfer: 1, 4
- aerobic respiration II (cytochrome c) (yeast): 1, 4
- 4-aminobutanoate degradation IV: 1, 1
- N-methylpyrrolidone degradation: 1, 1
- assimilatory sulfate reduction II: 1, 2
- sulfite oxidation III: 1, 2
- lactose and galactose degradation I: 1, 4
- thiamine diphosphate biosynthesis IV (eukaryotes): 1, 1
- acyl-CoA hydrolysis: 1, 3
- thioredoxin pathway: 1, 1
- thiosulfate disproportionation IV (rhodanese): 1, 2
- L-threonine degradation V: 1, 3
- aminopropanol phosphate biosynthesis II: 1, 1
- L-threonine degradation III (to methylglyoxal): 1, 1
- glycine biosynthesis IV: 1, 1
- trehalose biosynthesis III: 1, 1
- L-tryptophan degradation XIII (Stickland reaction): 1, 1
- indole-3-acetate biosynthesis VI (bacteria): 1, 1
- L-tryptophan degradation IV (via indole-3-lactate): 1, 1
- L-tryptophan degradation VIII (to tryptophol): 1, 1
- L-tyrosine degradation V (Stickland reaction): 1, 2
- L-tyrosine degradation III: 1, 2
- rosmarinic acid biosynthesis I: 1, 2
- (S)-reticuline biosynthesis I: 1, 2
- L-tyrosine degradation I: 1, 2
- 4-hydroxyphenylpyruvate biosynthesis: 1, 2
- L-tyrosine degradation IV (to 4-methylphenol): 1, 2
- L-tyrosine degradation II: 1, 2
- atromentin biosynthesis: 1, 2
- 4-hydroxybenzoate biosynthesis I (eukaryotes): 1, 2
- UDP-alpha-D-xylose biosynthesis: 1, 1
- poly(glycerol phosphate) wall teichoic acid biosynthesis: 1, 1
- Escherichia coli serotype O:1B/Salmonella enterica serotype O:42 O antigen biosynthesis: 1, 1
- poly(ribitol phosphate) wall teichoic acid biosynthesis I (B. subtilis): 1, 1
- Salmonella enterica serotype O:54 O antigen biosynthesis: 1, 1
- poly(3-O-beta-D-glucopyranosyl-N-acetylgalactosamine 1-phosphate) wall teichoic acid biosynthesis: 1, 1
- poly(ribitol phosphate) wall teichoic acid biosynthesis II (S. aureus): 1, 1
- Escherichia coli serotype O:85/Salmonella enterica serotype O:17 O antigen biosynthesis: 1, 1
- colanic acid building blocks biosynthesis: 1, 1
- superpathway of UDP-glucose-derived O-antigen building blocks biosynthesis: 1, 1
- UDP-alpha-D-galactose biosynthesis: 1, 1
- mycolyl-arabinogalactan-peptidoglycan complex biosynthesis: 1, 1
- UDP-alpha-D-glucuronate biosynthesis (from UDP-glucose): 1, 1
- teichuronic acid biosynthesis (B. subtilis 168): 1, 1
- pyrimidine nucleobases salvage I: 1, 1
- allantoin degradation to glyoxylate II: 1, 1
- allantoin degradation to glyoxylate I: 1, 1
- allantoin degradation to glyoxylate III: 1, 1
- heme b biosynthesis IV (Gram-positive bacteria): 1, 1
- xylitol degradation: 1, 1
- D-arabitol degradation: 1, 1